methylaspartate cycle in an organism or community that the file does not name
Subsystem of bsubtilis (hollowjellyfish0405/GEM-Analysis-gapseq-AlphaGEM-Zebrafish), a genome-scale metabolic model of an organism or community that the file does not name. It holds 28 reactions and 16 genes.

- H2O + NAD + L-Glutamate ⇌ H+ + NH3 + NADH + 2-Oxoglutarate in the cytosol. L-Glutamate:NAD+ oxidoreductase (deaminating) (EC 1.4.1.3), encoded by sp_P39633_P39633 or sp_P50735_P50735.
- NAD + L-Malate ⇌ H+ + NADH + Oxaloacetate in the cytosol. (S)-malate:NAD+ oxidoreductase (EC 1.1.1.37), encoded by sp_P49814_P49814.
- H2O + Acetyl-CoA + Oxaloacetate → H+ + CoA + Citrate in the cytosol. acetyl-CoA:oxaloacetate C-acetyltransferase (thioester-hydrolysing) (EC 2.3.3.3, 2.3.3.16, 2.3.3.1, 4.1.3.7), encoded by sp_O34399_O34399 or sp_P39119_P39119 or sp_P39120_P39120 or sp_P45858_P45858.
- Citrate ⇌ Isocitrate in the cytosol. citrate hydroxymutase (EC 4.2.1.3, 4.2.1.4), no gene assigned.
- NADP + Isocitrate → CO2 + 2-Oxoglutarate + NADPH in the cytosol. Isocitrate:NADP+ oxidoreductase (decarboxylating) (EC 1.1.1.42), encoded by sp_P39126_P39126.
- NADP + Isocitrate ⇌ H+ + NADPH + Oxalosuccinate in the cytosol. Isocitrate:NADP+ oxidoreductase (decarboxylating) (EC 1.1.1.42), encoded by sp_P39126_P39126.
- H+ + Oxalosuccinate → CO2 + 2-Oxoglutarate in the cytosol. oxalosuccinate carboxy-lyase (2-oxoglutarate-forming) (EC 1.1.1.42), encoded by sp_P39126_P39126.
- NADP + D-threo-Isocitric acid ⇌ H+ + NADPH + Oxalosuccinate in the cytosol. Isocitrate:NADP+ oxidoreductase (EC 1.1.1.42), encoded by sp_P39126_P39126.
- NADP + D-erythro-Isocitric acid ⇌ H+ + NADPH + Oxalosuccinate in the cytosol. Isocitrate:NADP+ oxidoreductase (EC 1.1.1.42), encoded by sp_P39126_P39126.
- Isocitrate ⇌ H2O + cis-Aconitate in the cytosol. isocitrate hydro-lyase (cis-aconitate-forming) (EC 4.2.1.3, 4.2.1.4), no gene assigned.
- Citrate ⇌ H2O + cis-Aconitate in the cytosol. citrate hydro-lyase (cis-aconitate-forming) (EC 4.2.1.3, 4.2.1.4), no gene assigned.
- D-threo-Isocitric acid ⇌ H2O + cis-Aconitate in the cytosol. isocitrate hydro-lyase (cis-aconitate-forming) (EC 4.2.1.3, 4.2.1.4), no gene assigned.
- D-erythro-Isocitric acid ⇌ H2O + cis-Aconitate in the cytosol. isocitrate hydro-lyase (cis-aconitate-forming) (EC 4.2.1.3, 4.2.1.4), no gene assigned.
- Citrate ⇌ D-threo-Isocitric acid in the cytosol. citrate hydroxymutase (EC 4.2.1.3, 4.2.1.4), no gene assigned.
- NADP + D-threo-Isocitric acid → CO2 + 2-Oxoglutarate + NADPH in the cytosol. Isocitrate:NADP+ oxidoreductase (decarboxylating) (EC 1.1.1.42), encoded by sp_P39126_P39126.
- Citrate ⇌ D-erythro-Isocitric acid in the cytosol. citrate hydroxymutase (EC 4.2.1.3, 4.2.1.4), no gene assigned.
- NADP + D-erythro-Isocitric acid → CO2 + 2-Oxoglutarate + NADPH in the cytosol. Isocitrate:NADP+ oxidoreductase (decarboxylating) (EC 1.1.1.42), encoded by sp_P39126_P39126.
- L-Malate ⇌ H2O + Fumarate in the cytosol. (S)-malate hydro-lyase (fumarate-forming) (EC 4.2.1.2), encoded by sp_P07343_P07343 or sp_P26899_P26899.
- Fumarate + Menaquinol 8 → Succinate + Menaquinone 8 in the cytosol. fumarate reductase (EC 1.3.5.1), no gene assigned.
- ATP + CoA + Succinate ⇌ Phosphate + ADP + Succinyl-CoA in the cytosol. Succinate:CoA ligase (ADP-forming) (EC 6.2.1.5), encoded by sp_P80865_P80865 and sp_P80886_P80886.
- Succinate + Ubiquinone-8 → Fumarate + Ubiquinol-8 in the cytosol. fumarate reductase complex (i.e. FRD, involved in anaerobic respiration, repressed in aerobic respiration) (EC 1.3.5.1), encoded by sp_P08065_P08065 or sp_P08066_P08066.
- Fumarate + 2-Demethylmenaquinol 8 → Succinate + 2-Demethylmenaquinone 8 in the cytosol. fumarate reductase (EC 1.3.5.1), no gene assigned.
- Succinate + Ubiquinone-6 → Fumarate + Ubiquinol-6 in the cytosol. Succinic dehydrogenase (EC 1.3.5.1), encoded by sp_P08065_P08065 or sp_P08066_P08066.
- Fumarate [cytosol] + mql7 [extracellular space] ⇌ Succinate [cytosol] + Menaquinone 7 [extracellular space]. succinate dehydrogenase (menaquinol 7:0 proton) (EC 1.3.5.1), no gene assigned.
- Fumarate [cytosol] + methymenaquinol 7 [extracellular space] → Succinate [cytosol] + methylmenaquinone 7 [extracellular space]. succinate dehydrogenase (methylmenaquinol 7: 0proton) (EC 1.3.5.1), no gene assigned.
- ATP + H2CO3 + Propionyl-CoA → Phosphate + H+ + ADP + D-methylmalonyl-CoA in the cytosol. Propanoyl-CoA:carbon-dioxide ligase (ADP-forming) (EC 6.4.1.3), encoded by sp_O31825_O31825 or sp_P54541_P54541.
- H+ + ATP + CoA + Itaconate ⇌ Phosphate + ADP + Itaconyl-CoA in the cytosol. Itaconate:CoA ligase (ADP-forming) (EC 6.2.1.5), encoded by sp_P80865_P80865 and sp_P80886_P80886.
- 4 H+ + ATP + H2CO3 + Butyryl-CoA → Phosphate + ADP + Ethylmalonyl-CoA in the cytosol. butanoyl-CoA:carbon-dioxide ligase (ADP-forming) (EC 6.4.1.3), encoded by sp_O31825_O31825 or sp_P54541_P54541.